lane121s003996_shovill (franciscozorrilla/soil_auxo): Vitamins and Cofactor Biosynthesis
Organism: an organism or community that the file does not name
3 reactions and 2 genes.
The model file names no subsystems; reactions are grouped by the subsystem or pathway that their identifiers have in BiGG, VMH, KEGG or MetaCyc, so a group may be only a fragment of its pathway.

- CoA + H2O → 2 H+ + Pantetheine 4'-phosphate + Adenosine 3',5'-bisphosphate in the cytosol. Acyl Carrier Protein Synthase (EC 3.6.1.-), encoded by contig00001_889.
- Adenosyl-cobyric acid + D-1-Aminopropan-2-ol O-phosphate + ATP → Adenosyl cobinamide phosphate + ADP + H+ + Phosphate in the cytosol. Adenosylcobinamide-phosphate synthase (EC 6.3.1.10), no gene assigned.
- D-4'-Phosphopantothenate + CTP + L-Cysteine → N-((R)-4-Phosphopantothenoyl)-L-cysteine + CDP + H+ + Phosphate in the cytosol. Phosphopantothenate-cysteine ligase (EC 6.3.2.5), encoded by contig00003_211.

Genes: contig00001_889, contig00003_211